# Nucleotide metabolism - Marisediminicola antarctica
KEGG pathway mant01232
Organism: Marisediminicola antarctica (Prokaryotes > Bacteria > Actinomycetota > Marisediminicola)
The steps and any description are KEGG's general ones. This genome's genes are matched to them by orthology.
Class: Pathway map

## Deoxyribonucleotide biosynthesis, ADP/GDP/CDP/UDP => dATP/dGTP/dCTP/dUTP (module M00053, complete in this genome)
1. ADP => dADP. dADP + Thioredoxin disulfide + H2O <=> Thioredoxin + ADP (R02017, EC 1.17.4.1). Catalysed by ribonucleoside-diphosphate reductase alpha chain: BHD05_05875; ribonucleoside-diphosphate reductase beta chain: BHD05_05880.
2. dADP <=> dATP. ATP + dADP <=> ADP + dATP (R01137, EC 2.7.4.6). Catalysed by nucleoside-diphosphate kinase: BHD05_08980.
3. New starting compound: GDP => dGDP. dGDP + Thioredoxin disulfide + H2O <=> GDP + Thioredoxin (R02019, EC 1.17.4.1). Catalysed by ribonucleoside-diphosphate reductase alpha chain: BHD05_05875; ribonucleoside-diphosphate reductase beta chain: BHD05_05880.
4. dGDP <=> dGTP. ATP + dGDP <=> ADP + dGTP (R01857, EC 2.7.4.6). Catalysed by nucleoside-diphosphate kinase: BHD05_08980.
5. New starting compound: CDP => dCDP. dCDP + Thioredoxin disulfide + H2O <=> Thioredoxin + CDP (R02024, EC 1.17.4.1). Catalysed by ribonucleoside-diphosphate reductase alpha chain: BHD05_05875; ribonucleoside-diphosphate reductase beta chain: BHD05_05880.
6. dCDP <=> dCTP. ATP + dCDP <=> ADP + dCTP (R02326, EC 2.7.4.6). Catalysed by nucleoside-diphosphate kinase: BHD05_08980.
7. New starting compound: UDP <=> dUDP. dUDP + Thioredoxin disulfide + H2O <=> Thioredoxin + UDP (R02018, EC 1.17.4.1). Catalysed by ribonucleoside-diphosphate reductase alpha chain: BHD05_05875; ribonucleoside-diphosphate reductase beta chain: BHD05_05880.
8. dUDP <=> dUTP. ATP + dUDP <=> ADP + dUTP (R02331, EC 2.7.4.6). Catalysed by nucleoside-diphosphate kinase: BHD05_08980.

## Pyrimidine deoxyribonucleotide biosynthesis, UDP => dTTP (module M00938, complete in this genome)
1. UDP <=> dUDP. Reaction R02018 (BHD05_05875, BHD05_05880), as in step 7 of module M00053.
2. dUDP <=> dUTP. Reaction R02331 (BHD05_08980), as in step 8 of module M00053.
3. dUTP => dUMP. dUTP + H2O <=> dUMP + Diphosphate (R02100, EC 3.6.1.23). Catalysed by dUTP diphosphatase: BHD05_10080.
4. dUMP => dTMP. 5,10-Methylenetetrahydrofolate + dUMP + NADPH + H+ <=> Tetrahydrofolate + dTMP + NADP+ (R06613, EC 2.1.1.148). Catalysed by thymidylate synthase (FAD): BHD05_13115.
5. dTMP => dTDP. ATP + dTMP <=> ADP + dTDP (R02094, EC 2.7.4.9). Catalysed by dTMP kinase: BHD05_00370.
6. dTDP <=> dTTP. ATP + dTDP <=> ADP + dTTP (R02093, EC 2.7.4.6). Catalysed by nucleoside-diphosphate kinase: BHD05_08980.

## Guanine ribonucleotide biosynthesis, IMP => GDP,GTP (module M00050, complete in this genome)
1. IMP => Xanthosine 5'-phosphate. IMP + NAD+ + H2O <=> Xanthosine 5'-phosphate + NADH + H+ (R01130, EC 1.1.1.205). Catalysed by IMP dehydrogenase: BHD05_04925, BHD05_04935.
2. Xanthosine 5'-phosphate => GMP. ATP + Xanthosine 5'-phosphate + Ammonia <=> AMP + Diphosphate + GMP (R01230, EC 6.3.5.2). Catalysed by GMP synthase (glutamine-hydrolysing): BHD05_00975, BHD05_04955, BHD05_13240. Alternatively: ATP + Xanthosine 5'-phosphate + L-Glutamine + H2O <=> AMP + Diphosphate + GMP + L-Glutamate (R01231, EC 6.3.5.2). Catalysed by GMP synthase (glutamine-hydrolysing): BHD05_00975, BHD05_04955, BHD05_13240.
3. GMP <=> GDP. ATP + GMP <=> ADP + GDP (R00332, EC 2.7.4.8). Catalysed by guanylate kinase: BHD05_10450.
4. GDP <=> GTP. ATP + GDP <=> ADP + GTP (R00330, EC 2.7.4.6). Catalysed by nucleoside-diphosphate kinase: BHD05_08980.

## Pyrimidine ribonucleotide biosynthesis, UMP => UDP/UTP,CDP/CTP (module M00052, complete in this genome)
1. UMP <=> UDP. ATP + UMP <=> ADP + UDP (R00158, EC 2.7.4.22). Catalysed by uridylate kinase: BHD05_14355.
2. UDP <=> UTP. ATP + UDP <=> ADP + UTP (R00156, EC 2.7.4.6). Catalysed by nucleoside-diphosphate kinase: BHD05_08980.
3. UTP => CTP. ATP + UTP + Ammonia <=> ADP + Orthophosphate + CTP (R00571, EC 6.3.4.2). Catalysed by CTP synthase: BHD05_12850. Alternatively: ATP + UTP + L-Glutamine + H2O <=> ADP + Orthophosphate + CTP + L-Glutamate (R00573, EC 6.3.4.2). Catalysed by CTP synthase: BHD05_12850.
4. CTP <=> CDP. ATP + CDP <=> ADP + CTP (R00570, EC 2.7.4.6). Catalysed by nucleoside-diphosphate kinase: BHD05_08980.

## Adenine ribonucleotide biosynthesis, IMP => ADP,ATP (module M00049, complete in this genome)
1. IMP => N6-(1,2-Dicarboxyethyl)-AMP. GTP + IMP + L-Aspartate <=> GDP + Orthophosphate + N6-(1,2-Dicarboxyethyl)-AMP (R01135, EC 6.3.4.4). Catalysed by adenylosuccinate synthase: BHD05_02905.
2. N6-(1,2-Dicarboxyethyl)-AMP => AMP. N6-(1,2-Dicarboxyethyl)-AMP <=> Fumarate + AMP (R01083, EC 4.3.2.2). Catalysed by adenylosuccinate lyase: BHD05_02020.
3. AMP <=> ADP. ATP + AMP <=> 2 ADP (R00127, EC 2.7.4.3). Catalysed by adenylate kinase: BHD05_04745.
4. ADP <=> ATP. ATP + NDP <=> ADP + Nucleoside triphosphate (R00331, EC 2.7.4.6). Catalysed by nucleoside-diphosphate kinase: BHD05_08980.

## Adenine ribonucleotide degradation, AMP => Urate (module M00958, partly present)
1. AMP => IMP. Reaction R00181. No gene is listed for this step.
2. IMP => Inosine. IMP + H2O <=> Inosine + Orthophosphate (R01126, EC 3.1.3.5). Catalysed by 5'-nucleotidase: BHD05_02920, BHD05_03330; 5'-nucleotidase: BHD05_02870.
3. From the substrate of step 1: AMP => Adenosine. AMP + H2O <=> Adenosine + Orthophosphate (R00183, EC 3.1.3.5). Catalysed by 5'-nucleotidase: BHD05_02920, BHD05_03330; 5'-nucleotidase: BHD05_02870.
4. Adenosine => Inosine. Adenosine + H2O <=> Inosine + Ammonia (R01560, EC 3.5.4.4). Catalysed by adenosine deaminase: BHD05_00105.
5. Inosine <=> Hypoxanthine. Inosine + Orthophosphate <=> Hypoxanthine + alpha-D-Ribose 1-phosphate (R01863, EC 2.4.2.1). Catalysed by purine-nucleoside phosphorylase: BHD05_00080.
6. Hypoxanthine => Xanthine. Reaction R01768 or R01769. No gene is listed for this step.
7. Xanthine => Urate. Reaction R02103 or R02107. No gene is listed for this step.

## Guanine ribonucleotide degradation, GMP => Urate (module M00959, partly present)
1. GMP => Guanosine. GMP + H2O <=> Guanosine + Orthophosphate (R01227, EC 3.1.3.5). Catalysed by 5'-nucleotidase: BHD05_02920, BHD05_03330; 5'-nucleotidase: BHD05_02870.
2. Guanosine <=> Guanine. Guanosine + Orthophosphate <=> Guanine + alpha-D-Ribose 1-phosphate (R02147, EC 2.4.2.1). Catalysed by purine-nucleoside phosphorylase: BHD05_00080.
3. Guanine => Xanthine. Guanine + H2O <=> Xanthine + Ammonia (R01676, EC 3.5.4.3). Catalysed by guanine deaminase: BHD05_06540.
4. Xanthine => Urate. Reaction R02103 or R02107. No gene is listed for this step.

## Further reactions
* Adenine <=> AMP. AMP + Diphosphate <=> Adenine + 5-Phospho-alpha-D-ribose 1-diphosphate (R00190, EC 2.4.2.7). Catalysed by adenine phosphoribosyltransferase: BHD05_13540.
* Hypoxanthine => IMP. IMP + Diphosphate <=> Hypoxanthine + 5-Phospho-alpha-D-ribose 1-diphosphate (R01132, EC 2.4.2.8). Catalysed by hypoxanthine phosphoribosyltransferase: BHD05_03775.
* GMP => IMP. IMP + Ammonia + NADP+ <=> GMP + NADPH + H+ (R01134, EC 1.7.1.7). Catalysed by GMP reductase: BHD05_07565.
* dGTP => Deoxyguanosine. dGTP + H2O <=> Deoxyguanosine + Triphosphate (R01856, EC 3.1.5.1). Catalysed by dGTPase: BHD05_09460.
* dGMP => Deoxyguanosine. dGMP + H2O <=> Deoxyguanosine + Orthophosphate (R01968, EC 3.1.3.5). Catalysed by 5'-nucleotidase: BHD05_02920, BHD05_03330; 5'-nucleotidase: BHD05_02870.
* Deoxyguanosine <=> Guanine. Deoxyguanosine + Orthophosphate <=> Guanine + 2-Deoxy-D-ribose 1-phosphate (R01969, EC 2.4.2.1). Catalysed by purine-nucleoside phosphorylase: BHD05_00080.
* Guanine => GMP. GMP + Diphosphate <=> Guanine + 5-Phospho-alpha-D-ribose 1-diphosphate (R01229, EC 2.4.2.8). Catalysed by hypoxanthine phosphoribosyltransferase: BHD05_03775.
* dGMP <=> dGDP. ATP + dGMP <=> ADP + dGDP (R02090, EC 2.7.4.8). Catalysed by guanylate kinase: BHD05_10450.
* Uracil => UMP. UMP + Diphosphate <=> Uracil + 5-Phospho-alpha-D-ribose 1-diphosphate (R00966, EC 2.4.2.9). Catalysed by uracil phosphoribosyltransferase: BHD05_00985; pyrimidine operon attenuation protein / uracil phosphoribosyltransferase: BHD05_10415.
* UMP => Uridine. UMP + H2O <=> Uridine + Orthophosphate (R00963, EC 3.1.3.5). Catalysed by 5'-nucleotidase: BHD05_02920, BHD05_03330; 5'-nucleotidase: BHD05_02870.
* Uridine => UMP. ATP + Uridine <=> ADP + UMP (R00964, EC 2.7.1.48). Catalysed by uridine kinase: BHD05_08680.
* Uridine => UMP. GTP + Uridine <=> GDP + UMP (R00968, EC 2.7.1.48). Catalysed by uridine kinase: BHD05_08680.
* Uridine => Uracil. Uridine + H2O <=> Uracil + D-Ribose (R01080, EC 3.2.2.3). Catalysed by inosine/uridine nucleosidase: rihB (BHD05_00120).
* CMP => Cytidine. CMP + H2O <=> Cytidine + Orthophosphate (R00511, EC 3.1.3.5). Catalysed by 5'-nucleotidase: BHD05_02920, BHD05_03330; 5'-nucleotidase: BHD05_02870.
* Cytidine => CMP. ATP + Cytidine <=> ADP + CMP (R00513, EC 2.7.1.48). Catalysed by uridine kinase: BHD05_08680.
* CMP <=> CDP. ATP + CMP <=> ADP + CDP (R00512, EC 2.7.4.25). Catalysed by CMP/dCMP kinase: BHD05_12800.
* Cytidine => CMP. GTP + Cytidine <=> GDP + CMP (R00517, EC 2.7.1.48). Catalysed by uridine kinase: BHD05_08680.
* Cytidine => Uridine. Cytidine + H2O <=> Uridine + Ammonia (R01878, EC 3.5.4.5). Catalysed by cytidine deaminase: BHD05_00140.
* dUMP => dUDP. ATP + dUMP <=> ADP + dUDP (R02098, EC 2.7.4.9). Catalysed by dTMP kinase: BHD05_00370.
* dUMP => Deoxyuridine. dUMP + H2O <=> Deoxyuridine + Orthophosphate (R02102, EC 3.1.3.5). Catalysed by 5'-nucleotidase: BHD05_02920, BHD05_03330; 5'-nucleotidase: BHD05_02870.
* Deoxyuridine => dUMP. ATP + Deoxyuridine <=> ADP + dUMP (R02099, EC 2.7.1.21). Catalysed by thymidine kinase: BHD05_00430.
* dCMP => Deoxycytidine. dCMP + H2O <=> Deoxycytidine + Orthophosphate (R01664, EC 3.1.3.5). Catalysed by 5'-nucleotidase: BHD05_02920, BHD05_03330; 5'-nucleotidase: BHD05_02870.
* dCMP <=> dCDP. ATP + dCMP <=> ADP + dCDP (R01665, EC 2.7.4.25). Catalysed by CMP/dCMP kinase: BHD05_12800.
* Deoxycytidine => Deoxyuridine. Deoxycytidine + H2O <=> Deoxyuridine + Ammonia (R02485, EC 3.5.4.5). Catalysed by cytidine deaminase: BHD05_00140.
* dCTP => dUTP. dCTP + H2O <=> dUTP + Ammonia (R02325, EC 3.5.4.13). Catalysed by dCTP deaminase: BHD05_02570.
* dTMP => Thymidine. dTMP + H2O <=> Thymidine + Orthophosphate (R01569, EC 3.1.3.5). Catalysed by 5'-nucleotidase: BHD05_02920, BHD05_03330; 5'-nucleotidase: BHD05_02870.
* Thymidine => dTMP. ATP + Thymidine <=> ADP + dTMP (R01567, EC 2.7.1.21). Catalysed by thymidine kinase: BHD05_00430.
* Thymidine <=> Thymine. Thymidine + Orthophosphate <=> Thymine + 2-Deoxy-D-ribose 1-phosphate (R01570, EC 2.4.2.4). Catalysed by thymidine phosphorylase: BHD05_00135.
* dTTP => dTMP. dTTP + H2O <=> dTMP + Diphosphate (R11323, EC 3.6.1.-). Catalysed by nucleoside triphosphate pyrophosphatase: BHD05_00050.
* Inosine => Hypoxanthine. Inosine + H2O <=> Hypoxanthine + D-Ribose (R01770, EC 3.2.2.2). Catalysed by inosine/uridine nucleosidase: rihB.
* Adenosine <=> Adenine. Adenosine + Orthophosphate <=> Adenine + alpha-D-Ribose 1-phosphate (R01561, EC 2.4.2.1). Catalysed by purine-nucleoside phosphorylase: BHD05_00080.
* Xanthine => Xanthosine 5'-phosphate. Xanthosine 5'-phosphate + Diphosphate <=> Xanthine + 5-Phospho-alpha-D-ribose 1-diphosphate (R02142, EC 2.4.2.8). Catalysed by hypoxanthine phosphoribosyltransferase: BHD05_03775.
* Xanthosine 5'-phosphate => Xanthosine. Xanthosine 5'-phosphate + H2O <=> Xanthosine + Orthophosphate (R02719, EC 3.1.3.5). Catalysed by 5'-nucleotidase: BHD05_02920, BHD05_03330; 5'-nucleotidase: BHD05_02870.
* Xanthosine <=> Xanthine. Xanthosine + Orthophosphate <=> Xanthine + alpha-D-Ribose 1-phosphate (R02297, EC 2.4.2.1). Catalysed by purine-nucleoside phosphorylase: BHD05_00080.
* UTP => UMP. UTP + H2O <=> UMP + Diphosphate (R00662, EC 3.6.1.-). Catalysed by nucleoside triphosphate pyrophosphatase: BHD05_00050.
* CTP => CMP. CTP + H2O <=> CMP + Diphosphate (R00515, EC 3.6.1.-). Catalysed by nucleoside triphosphate pyrophosphatase: BHD05_00050.
* XTP => Xanthosine 5'-phosphate. XTP + H2O <=> Xanthosine 5'-phosphate + Diphosphate (R02720, EC 3.6.1.66). Catalysed by XTP/dITP diphosphohydrolase: BHD05_07370.
* dIDP <=> dITP. ATP + dIDP <=> ADP + dITP (R03530, EC 2.7.4.6). Catalysed by nucleoside-diphosphate kinase: BHD05_08980.
* dITP => 2'-Deoxyinosine 5'-phosphate. dITP + H2O <=> 2'-Deoxyinosine 5'-phosphate + Diphosphate (R03531, EC 3.6.1.66). Catalysed by XTP/dITP diphosphohydrolase: BHD05_07370.
* 2'-Deoxyinosine 5'-phosphate => Deoxyinosine. 2'-Deoxyinosine 5'-phosphate + H2O <=> Deoxyinosine + Orthophosphate (R12958, EC 3.1.3.5). Catalysed by 5'-nucleotidase: BHD05_02920, BHD05_03330; 5'-nucleotidase: BHD05_02870.
* Deoxyinosine <=> Hypoxanthine. Deoxyinosine + Orthophosphate <=> Hypoxanthine + 2-Deoxy-D-ribose 1-phosphate (R02748, EC 2.4.2.1). Catalysed by purine-nucleoside phosphorylase: BHD05_00080.
* IDP <=> ITP. ATP + IDP <=> ADP + ITP (R00722, EC 2.7.4.6). Catalysed by nucleoside-diphosphate kinase: BHD05_08980.
* dAMP <=> dADP. ATP + dAMP <=> ADP + dADP (R01547, EC 2.7.4.3). Catalysed by adenylate kinase: BHD05_04745.
* dAMP => Deoxyadenosine. dAMP + H2O <=> Deoxyadenosine + Orthophosphate (R02088, EC 3.1.3.5). Catalysed by 5'-nucleotidase: BHD05_02920, BHD05_03330; 5'-nucleotidase: BHD05_02870.
* Deoxyadenosine => Deoxyinosine. Deoxyadenosine + H2O <=> Deoxyinosine + Ammonia (R02556, EC 3.5.4.4). Catalysed by adenosine deaminase: BHD05_00105.
* Deoxyadenosine <=> Adenine. Deoxyadenosine + Orthophosphate <=> Adenine + 2-Deoxy-D-ribose 1-phosphate (R02557, EC 2.4.2.1). Catalysed by purine-nucleoside phosphorylase: BHD05_00080.

## Modules complete in this genome
* Adenine ribonucleotide biosynthesis, IMP => ADP,ATP (M00049)
* Guanine ribonucleotide biosynthesis, IMP => GDP,GTP (M00050)
* Pyrimidine ribonucleotide biosynthesis, UMP => UDP/UTP,CDP/CTP (M00052)
* Deoxyribonucleotide biosynthesis, ADP/GDP/CDP/UDP => dATP/dGTP/dCTP/dUTP (M00053)
* Pyrimidine deoxyribonucleotide biosynthesis, UDP => dTTP (M00938)
